One subsystem of Oscillatoria-nigro-viridis (paromita98/RECONSTRUCTION-OF-GENOME-SCALE-METABOLIC-MODEL), a genome-scale metabolic model of an organism or community that the file does not name: 4 reactions.

1. ATP:cob(I)yrinic acid-a,c-diamide Cobeta-adenosyltransferase, EC 2.5.1.17
   ATP + Cob(I)yrinate diamide ⇌ Triphosphate + Adenosyl cobyrinate diamide  (cytosol)

2. ATP:cobinamide Cobeta-adenosyltransferase, EC 2.5.1.17
   ATP + Cobinamide ⇌ Triphosphate + Adenosyl cobinamide  (cytosol)

3. ATP:cob(I)alamin Co-beta-adenosyltransferase, EC 2.5.1.17
   ATP + Cbl ⇌ Triphosphate + Calomide  (cytosol)

4. cob(I)alamin adenosyltransferase, EC 2.5.1.17
   H2O + ATP + Cbl → PPi + Phosphate + H+ + Calomide  (cytosol)

Subsystem: cobalamin salvage (eukaryotic)